One subsystem of AGORA2 Enterococcus faecalis T1, a genome-scale metabolic model of Enterococcus faecalis T1, version 2.01: 5 reactions and 9 genes.

reaction | equation | compartment | EC | gene rule | PMID
CMP-N-acetylneuraminate:alpha-N-acetylneuraminyl-2,3-beta-D-galactoside alpha-2,8-N-acetylneuraminyltransferase | CMP-N-acetyl-beta-neuraminate(2-) + alpha-N-acetylneuraminosyl-(2->3)-beta-D-galactosyl-(1->4)-beta-D-glucosylceramide(1-) <=> CMP + GD3 + H+ | cytosol | - | EFAG_RS10200 | -
CMP-N-acetylneuraminate:alpha-N-acetylneuraminyl-2,3-beta-D-galactoside alpha-2,8-N-acetylneuraminyltransferase | alpha-N-Acetylneuraminyl-2,3-beta-D-galactosyl-R + CMP-N-acetyl-beta-neuraminate(2-) <=> alpha-N-Acetylneuraminyl-2,8-alpha-N-acetylneuraminyl-2,3-beta-D- galactosyl-R + CMP + H+ | cytosol | - | EFAG_RS10200 | -
Acylneuraminyl hydrolase | N-acetylneuraminate + GT1b <=> GQ1 + H2O | cytosol | - | EFAG_RS10385 or WP_002388949.1 or EFAG_RS18250 or EFAG_RS16780 or EFAG_RS18275 | -
Acylneuraminyl hydrolase | N-acetylneuraminate + D-galactosyl-N-acylsphingosine + H+ <=> N-Acetylneuraminyl-Galactosylceramide + H2O | cytosol | - | EFAG_RS10385 or EFAG_RS18275 or EFAG_RS16780 or EFAG_RS18250 or WP_002388949.1 | -
D-Galactosyl-N-acetyl-D-galactosaminyl-(N-acetylneuraminyl)-D- galactosyl-D-glucosylceramide galactohydrolase | ganglioside GM1 + H2O <=> N-Acetyl-D-galactosaminyl-1,4-beta-N-acetylneuraminyl-2,3-alpha-D- galactosyl-1,4-beta-D-glucosylceramide + D-Galactose | cytosol | - | WP_002357247.1 or EFAG_RS15555 or WP_033591512.1 | -

Subsystem: N-glycan degradation